AGORA2 Enterococcus faecalis RMC1: CoA synthesis
Organism: Enterococcus faecalis RMC1
11 reactions and 12 genes.

- apoprotein + CoA -> acyl carrier protein + H+ + adenosine 3,5-bismonophosphate(4-) in the cytosol. acyl-carrier protein synthase (EC 2.7.8.7), encoded by WO5_RS08315.
- 3-methyl-2-oxobutanoate + H2O + 5,10-Methylenetetrahydrofolate -> 2-Dehydropantoate + 5,6,7,8-Tetrahydrofolate in the cytosol. 3-methyl-2-oxobutanoate hydroxymethyltransferase (EC 2.1.2.11), encoded by 1169299.3.1855.peg.
- 2-Dehydropantoate + H+ + NADPH -> NADP+ + (R)-Pantoate in the cytosol. 2-dehydropantoate 2-reductase (EC 1.1.1.169), encoded by 1169299.3.1682.peg or 1169299.3.2337.peg or 1169299.3.440.peg.
- beta-alanine + ATP + (R)-Pantoate -> AMP + H+ + (R)-Pantothenate + Diphosphate in the cytosol. pantothenate synthase (EC 6.3.2.1), encoded by 1169299.3.1854.peg.
- ATP + (R)-Pantothenate -> D-4-Phosphopantothenate + ADP + H+ in the cytosol. Pantothenate Kinase (EC 2.7.1.33), encoded by 1169299.3.189_7.peg.
- D-4-Phosphopantothenate + ATP + L-cysteine -> N-((R)-4-Phosphopantothenoyl)-L-cysteine + AMP + H+ + Diphosphate in the cytosol. Phosphopantothenate-Cysteine Ligase (EC 6.3.2.-, 6.3.2.5), encoded by WO5_RS16850.
- N-((R)-4-Phosphopantothenoyl)-L-cysteine + H+ -> CO2 + Pantetheine 4-phosphate in the cytosol. Phosphopantothenoylcysteine Decarboxylase (EC 4.1.1.36), encoded by 1169299.3.2497.peg.
- ATP + H+ + Pantetheine 4-phosphate -> Dephospho-CoA + Diphosphate in the cytosol. Phosphopantetheine Adenylyltransferase (Ec 2.7.7.3), encoded by 1169299.3.2343_15.peg.
- ATP + Dephospho-CoA -> ADP + CoA + H+ in the cytosol. Dephospho Coenzyme A Kinase (EC 2.7.1.24), encoded by 1169299.3.845_12.peg.
- ATP + pantetheine <-> ADP + H+ + Pantetheine 4-phosphate in the cytosol. ATP:Pantothenate 4-Phosphotransferase (EC 2.7.1.33), encoded by 1169299.3.189_7.peg.
- D-4-Phosphopantothenate + CTP + L-cysteine -> N-((R)-4-Phosphopantothenoyl)-L-cysteine + CMP + H+ + Diphosphate in the cytosol. (R)-4-Phosphopantothenate:L-Cysteine Ligase Ec:6.3.2.5, encoded by 1169299.3.2496.peg.